# Cardiolipin Biosynthesis CL(8:0/i-14:0/20:0/a-21:0) (PW522194)

Organism: Mus musculus
Category: Metabolic
Propagated by homology from PW395417

## Description
Cardiolipin (CL) is an important component of the inner mitochondrial membrane where it constitutes about 20% of the total lipid composition. It is essential for the optimal function of numerous enzymes that are involved in mitochondrial energy metabolism (Wikipedia). Cardiolipin biosynthesis occurs mainly in the mitochondria, but there also exists an alternative synthesis route for CDP-diacylglycerol that takes place in the endoplasmic reticulum. This second route may supplement this pathway. All membrane-localized enzymes are coloured dark green in the image. First, dihydroxyacetone phosphate (or glycerone phosphate) from glycolysis is used by the cytosolic enzyme glycerol-3-phosphate dehydrogenase [NAD(+)] to synthesize sn-glycerol 3-phosphate. Second, the mitochondrial outer membrane enzyme glycerol-3-phosphate acyltransferase esterifies an acyl-group to the sn-1 position of sn-glycerol 3-phosphate to form 1-acyl-sn-glycerol 3-phosphate (lysophosphatidic acid or LPA). Third, the enzyme 1-acyl-sn-glycerol-3-phosphate acyltransferase converts LPA into phosphatidic acid (PA or 1,2-diacyl-sn-glycerol 3-phosphate) by esterifying an acyl-group to the sn-2 position of the glycerol backbone. PA is then transferred to the inner mitochondrial membrane to continue cardiolipin synthesis. Fourth, magnesium-dependent phosphatidate cytidylyltransferase catalyzes the conversion of PA into CDP-diacylglycerol. Fifth, CDP-diacylglycerol--glycerol-3-phosphate 3-phosphatidyltransferase synthesizes phosphatidylglycerophosphate (PGP). Sixth, phosphatidylglycerophosphatase and protein-tyrosine phosphatase dephosphorylates PGP to form phosphatidylglycerol (PG). Last, cardiolipin synthase catalyzes the synthesis of cardiolipin by transferring a phosphatidyl group from a second CDP-diacylglycerol to PG. It requires a divalent metal cation cofactor.

## Reactions among these elements
1. Dihydroxyacetone phosphate + NADH => Glycerol 3-phosphate + NAD; enzyme: Glycerol-3-phosphate dehydrogenase [NAD(+)], cytoplasmic (Gpd1)
2. Octanoyl-CoA + Glycerol 3-phosphate => Coenzyme A + LysoPA(8:0/0:0); enzyme: Glycerol-3-phosphate acyltransferase (Gpam)
3. LysoPA(8:0/0:0) + Isotetradecanoyl-CoA => Coenzyme A + PA(8:0/i-14:0); enzyme: 1-Acyl-sn-glycerol-3-phosphate acyltransferase epsilon

## Proteins
Glycerol-3-phosphate dehydrogenase [NAD(+)], cytoplasmic (Gpd1, P13707); Glycerol-3-phosphate dehydrogenase [NAD(+)], cytoplasmic (Gpd1, Q5DTS5); 1-Acyl-sn-glycerol-3-phosphate acyltransferase epsilon (Agpat5, Q9D1E8); 1-acyl-sn-glycerol-3-phosphate acyltransferase epsilon (Agpat5, Q8CGN6); Phosphatidate cytidylyltransferase 2 (Cds2, Q99L43); Phosphatidate cytidylyltransferase 2 (Cds2, Q6NSU1); CDP-diacylglycerol--glycerol-3-phosphate 3-phosphatidyltransferase, mitochondrial (Pgs1, Q8BHF7); CDP-diacylglycerol--glycerol-3-phosphate 3-phosphatidyltransferase, mitochondrial (Pgs1, Q8R4R7); Phosphatidylglycerophosphatase and protein-tyrosine phosphatase 1 (Ptpmt1, Q66GT5); Phosphatidylglycerophosphatase and protein-tyrosine phosphatase 1 (Ptpmt1, Q9D622); Glycerol-3-phosphate acyltransferase; Cardiolipin synthase

## Genes in the diagram
Gpam, Crls1

## Metabolites
Coenzyme A; Cytidine monophosphate; Cytidine triphosphate; Dihydroxyacetone phosphate; Glycerol 3-phosphate; Hydrogen Ion; Isotetradecanoyl-CoA; LysoPA(8:0/0:0); NAD; NADH; Octanoyl-CoA; PA(8:0/i-14:0); PG(16:0/16:0); Phosphate; Pyrophosphate; Water